Cardiolipin Biosynthesis CL(i-14:0/15:0/a-21:0/a-25:0) (PW234891)

Organism: Homo sapiens
Category: Metabolic

Reactions among these elements
1. Dihydroxyacetone phosphate + NADH => Glycerol 3-phosphate + NAD; catalyst: Glycerol-3-phosphate dehydrogenase [NAD(+)], cytoplasmic (GPD1)
2. Isotetradecanoyl-CoA + Glycerol 3-phosphate => Coenzyme A + LysoPA(i-14:0/0:0); catalyst: Glycerol-3-phosphate acyltransferase (GPAM)

Proteins
Glycerol-3-phosphate dehydrogenase [NAD(+)], cytoplasmic (GPD1, P21695); 1-Acyl-sn-glycerol-3-phosphate acyltransferase epsilon (AGPAT5, Q9NUQ2); Phosphatidate cytidylyltransferase 2 (CDS2, O95674); CDP-diacylglycerol--glycerol-3-phosphate 3-phosphatidyltransferase, mitochondrial (PGS1, Q32NB8); Phosphatidylglycerophosphatase and protein-tyrosine phosphatase 1 (PTPMT1, Q8WUK0); Cardiolipin synthase (CRLS1, Q9UJA2); Glycerol-3-phosphate acyltransferase

Genes in the diagram
GPAM

Metabolites
CDP-DG(a-21:0/a-25:0); Coenzyme A; Cytidine monophosphate; Cytidine triphosphate; Dihydroxyacetone phosphate; Glycerol 3-phosphate; Hydrogen Ion; Isotetradecanoyl-CoA; LysoPA(i-14:0/0:0); NAD; NADH; Pentadecanoyl-CoA; PG(16:0/16:0); Phosphate; Pyrophosphate; Water

Summary
Cardiolipin (CL) is an important component of the inner mitochondrial membrane where it constitutes about 20% of the total lipid composition. It is essential for the optimal function of numerous enzymes that are involved in mitochondrial energy metabolism (Wikipedia). Cardiolipin biosynthesis occurs mainly in the mitochondria, but there also exists an alternative synthesis route for CDP-diacylglycerol that takes place in the endoplasmic reticulum. This second route may supplement this pathway. All membrane-localized enzymes are coloured dark green in the image. First, dihydroxyacetone phosphate (or glycerone phosphate) from glycolysis is used by the cytosolic enzyme glycerol-3-phosphate dehydrogenase [NAD(+)] to synthesize sn-glycerol 3-phosphate. Second, the mitochondrial outer membrane enzyme glycerol-3-phosphate acyltransferase esterifies an acyl-group to the sn-1 position of sn-glycerol 3-phosphate to form 1-acyl-sn-glycerol 3-phosphate (lysophosphatidic acid or LPA). Third, the enzyme 1-acyl-sn-glycerol-3-phosphate acyltransferase converts LPA into phosphatidic acid (PA or 1,2-diacyl-sn-glycerol 3-phosphate) by esterifying an acyl-group to the sn-2 position of the glycerol backbone. PA is then transferred to the inner mitochondrial membrane to continue cardiolipin synthesis. Fourth, magnesium-dependent phosphatidate cytidylyltransferase catalyzes the conversion of PA into CDP-diacylglycerol. Fifth, CDP-diacylglycerol--glycerol-3-phosphate 3-phosphatidyltransferase synthesizes phosphatidylglycerophosphate (PGP). Sixth, phosphatidylglycerophosphatase and protein-tyrosine phosphatase dephosphorylates PGP to form phosphatidylglycerol (PG). Last, cardiolipin synthase catalyzes the synthesis of cardiolipin by transferring a phosphatidyl group from a second CDP-diacylglycerol to PG. It requires a divalent metal cation cofactor.

References
PMID 16678169, PMID 21173190, PMID 22409430, PMID 18238778, PMID 16460752